Anoxybacillus_SEED_model (itsamit/GCM): Phenylalanine metabolism
Organism: an organism or community that the file does not name
9 reactions and 9 genes.
The model file names no subsystems; reactions are grouped by the subsystem or pathway that their identifiers have in BiGG, VMH, KEGG or MetaCyc, so a group may be only a fragment of its pathway.

1. 2-phenylacetamide amidohydrolase (rxn01843_c0), EC 3.5.1.4
   H2O + H+ + 2-Phenylacetamide <=> NH3 + PACT  (cytosol_0)
   Genes: fig|6666666.1000596.peg.2064

2. acetaldehyde:NAD+ oxidoreductase (CoA-acetylating) (rxn00171_c0), EC 1.2.1.10
   NAD + CoA + Acetaldehyde <=> NADH + Acetyl-CoA + H+  (cytosol_0)
   Genes: fig|6666666.1000596.peg.3344 or fig|6666666.1000596.peg.1166

3. L Phenylalanine tetrahydrobiopterin oxygen oxidoreductase 4 hydroxylating (rxn01315_c0), EC 1.14.16.1
   O2 + L-Phenylalanine + Tetrahydrobiopterin => H2O + L-Tyrosine + Dihydrobiopterin  (cytosol_0)
   Genes: fig|6666666.1000596.peg.1019

4. 2 Hydroxy 6 oxonona 2 4 diene 1 9 dioate succinylhydrolase (rxn01895_c0), EC 3.7.1.-, 3.7.1.14
   H2O + 2-Hydroxy-6-oxonona-2,4-diene-1,9-dioate => Succinate + H+ + Oxopent-4-enoate  (cytosol_0)
   Genes: fig|6666666.1000596.peg.2405

5. 2-hydroxy-6-ketononotrienedioate hydrolase (rxn04604_c0), EC 3.7.1.-, 3.7.1.14
   H2O + 2-Hydroxy-6-ketononatrienedioate => H+ + Fumarate + Oxopent-4-enoate  (cytosol_0)
   Genes: fig|6666666.1000596.peg.2405

6. (S)-3-hydroxyacyl-CoA:NAD+ oxidoreductase (rxn04750_c0), EC 1.1.1.157, 1.1.1.35
   NAD + 4 H+ + (3S)-3-Hydroxyadipyl-CoA <=> NADH + 3-Oxoadipyl-CoA  (cytosol_0)
   Genes: (unknown gene and fig|6666666.1000596.peg.3846) or fig|6666666.1000596.peg.3846

7. L phenylalanine ammonia lyase trans cinnamate forming (rxn00495_c0), EC 4.3.1.24, 4.3.1.25, 4.3.1.5
   L-Phenylalanine <=> NH3 + (E)-Cinnamate  (cytosol_0)
   Genes: fig|6666666.1000596.peg.2072

8. L-Phenylalanine:2-oxoglutarate aminotransferase (rxn00493_c0), EC 2.6.1.1, 2.6.1.5, 2.6.1.57
   2-Oxoglutarate + L-Phenylalanine <=> L-Glutamate + Phenylpyruvate  (cytosol_0)
   Genes: fig|6666666.1000596.peg.1661 and fig|6666666.1000596.peg.1661

9. Phenylpyruvate:oxygen oxidoreductase (hydroxylating,decarboxylating) (rxn00999_c0), EC 1.13.11.27
   O2 + Phenylpyruvate => CO2 + 2-Hydroxyphenylacetate  (cytosol_0)
   Genes: fig|6666666.1000596.peg.4700 or fig|6666666.1000596.peg.4700